Glyoxylate and dicarboxylate metabolism in Thermoproteus tenax (strain ATCC 35583 / NBRC 100435 / JCM 9277 / Kra 1)
Subsystem of Path2Models BMID000000140664, a genome-scale metabolic model of Thermoproteus tenax (strain ATCC 35583 / NBRC 100435 / JCM 9277 / Kra 1). It holds 21 reactions and 40 genes.
The model assigns no subsystems; reactions are grouped by the KEGG pathway of their KEGG reaction, so a group may be only a fragment of its pathway. Arrows are two-way because the pipeline did not curate directions.

1. isocitrate hydro-lyase (cis-aconitate-forming), EC 4.2.1.3
   H2O + cis-aconitate(3-) ⇌ isocitrate(3-)  (intracellular)
   Genes: acnA

2. citrate hydro-lyase (cis-aconitate-forming), EC 4.2.1.3, 4.2.1.4
   H2O + cis-aconitate(3-) ⇌ citrate  (intracellular)
   Genes: acnA or MetaCyc_GJSY_1565_MONOMER or MetaCyc_GJSY_1566_MONOMER or MetaCyc_GJSY_490_MONOMER

3. acetyl-CoA:oxaloacetate C-acetyltransferase (thioester-hydrolysing), EC 2.3.3.1, 2.3.3.3, 4.1.3.7
   H2O + acetyl-CoA(4-) + oxaloacetate ⇌ H(+) + CoA + citrate  (intracellular)
   Genes: TTX_RS02435 or TTX_RS07275 or TTX_RS06875 or MetaCyc_GJSY_493_MONOMER or MetaCyc_GJSY_1490_MONOMER

4. Acetyl-CoA:acetyl-CoA C-acetyltransferase, EC 2.3.1.16, 2.3.1.9
   CoA + acetoacetyl-CoA(4-) ⇌ 2 acetyl-CoA(4-)  (intracellular)
   Genes: TTX_RS02755 or TTX_RS02760 or TTX_RS04280 or TTX_RS04930 or TTX_RS04960 or TTX_RS05360

5. acetyl-CoA:glyoxylate C-acetyltransferase (thioester-hydrolysing, carboxymethyl-forming), EC 2.3.3.9, 4.1.3.2
   H2O + acetyl-CoA(4-) + glyoxylate ⇌ H(+) + CoA + (S)-malate  (intracellular)
   Genes: TTX_RS06300 or MetaCyc_GJSY_1294_MONOMER

6. (S)-malate:NAD+ oxidoreductase, EC 1.1.1.299, 1.1.1.37, 1.1.1.38
   H(+) + NADH(2-) + oxaloacetate ⇌ NAD(+) + (S)-malate  (intracellular)
   Genes: TTX_RS06835 or MetaCyc_GJSY_1402_MONOMER

7. Formate:NAD+ oxidoreductase, EC 1.2.1.2
   formate + NAD(+) ⇌ NADH(2-) + CO(2)  (intracellular)
   Genes: TTX_RS05770 or TTX_RS05775 or TTX_RS05780 or fdhF or MetaCyc_GJSY_1244_MONOMER or MetaCyc_GJSY_1180_MONOMER or MetaCyc_GJSY_1182_MONOMER or MetaCyc_GJSY_1183_MONOMER or MetaCyc_GJSY_1184_MONOMER

8. glycine synthase, EC 1.4.4.2, 1.8.1.4, 2.1.2.10
   glycine + (6S)-5,6,7,8-tetrahydrofolate + NAD(+) ⇌ NADH(2-) + CO(2) + NH4(+) + (6R)-5,10-methylenetetrahydrofolate  (intracellular)
   Genes: MetaCyc_GJSY_339_MONOMER

9. Formate:ferricytochrome-b1 oxidoreductase, EC 1.2.2.1
   H(+) + CO(2) + ferrocytochrome b1 ⇌ formate + ferricytochrome b1  (intracellular)
   Genes: MetaCyc_GJSY_1244_MONOMER

10. 10-Formyltetrahydrofolate amidohydrolase, EC 3.5.1.10
   H2O + 10-formyltetrahydrofolate(2-) ⇌ H(+) + formate + (6S)-5,6,7,8-tetrahydrofolate  (intracellular)
   Genes: MetaCyc_GJSY_1950_MONOMER

11. 5,10-Methylenetetrahydrofolate:glycine hydroxymethyltransferase, EC 2.1.2.1
   (6R)-5,10-methylenetetrahydrofolate + H2O + glycine ⇌ L-serine + (6S)-5,6,7,8-tetrahydrofolate  (intracellular)
   Genes: glyA or MetaCyc_GJSY_1886_MONOMER

12. L-Serine:glyoxylate aminotransferase, EC 2.6.1.45
   L-serine + glyoxylate ⇌ glycine + 3-hydroxypyruvate  (intracellular)
   Genes: glyA

13. Glycolate:NAD+ oxidoreductase, EC 1.1.1.26, 1.1.1.29, 1.1.1.79
   H(+) + NADH(2-) + glyoxylate ⇌ glycolate + NAD(+)  (intracellular)
   Genes: TTX_RS03255

14. Glycolate:oxygen 2-oxidoreductase, EC 1.1.3.-, 1.1.3.15
   hydrogen peroxide + glyoxylate ⇌ glycolate + dioxygen  (intracellular)
   Genes: TTX_RS03255

15. glycolate:NADP+ oxidoreductase, EC 1.1.1.26, 1.1.1.79
   H(+) + NADPH + glyoxylate ⇌ glycolate + NADP(+)  (intracellular)
   Genes: TTX_RS03255

16. glycolate:acceptor 2-oxidoreductase, EC 1.1.99.14
   AH2 + glyoxylate ⇌ glycolate + an oxidized electron acceptor  (intracellular)
   Genes: TTX_RS03255

17. 2-Phosphoglycolate phosphohydrolase, EC 3.1.3.18
   H2O + 2-phosphonatoglycolate(3-) ⇌ glycolate + phosphate  (intracellular)
   Genes: MetaCyc_GJSY_1433_MONOMER

18. L-Glutamate:ammonia ligase (ADP-forming), EC 6.3.1.2
   H(+) + L-glutamine zwitterion + ADP + phosphate ⇌ NH4(+) + ATP + L-glutamate  (intracellular)
   Genes: TTX_RS03030 or MetaCyc_GJSY_618_MONOMER

19. (3R)-3-Hydroxybutanoyl-CoA hydro-lyase, EC 1.1.1.36, 4.2.1.55
   H2O + crotonoyl-CoA(4-) ⇌ (R)-3-hydroxybutanoyl-CoA(4-)  (intracellular)
   Genes: MetaCyc_GJSY_1013_MONOMER

20. (R,R)-tartrate hydro-lyase (oxaloacetate-forming), EC 4.2.1.32, 4.2.1.81
   H2O + oxaloacetate ⇌ L-tartrate  (intracellular)
   Genes: MetaCyc_GJSY_1744_MONOMER or MetaCyc_GJSY_1745_MONOMER

21. ATP:(R)-glycerate 3-phosphotransferase, EC 2.7.1.31
   H(+) + 3-phospho-D-glycerate + ADP ⇌ D-glycerate + ATP  (intracellular)
   Genes: MetaCyc_GJSY_776_MONOMER

Genes: acnA, MetaCyc_GJSY_1565_MONOMER, MetaCyc_GJSY_1566_MONOMER, MetaCyc_GJSY_490_MONOMER, TTX_RS02435, TTX_RS07275, TTX_RS06875, MetaCyc_GJSY_493_MONOMER, MetaCyc_GJSY_1490_MONOMER, TTX_RS06835, MetaCyc_GJSY_1402_MONOMER, TTX_RS02755, TTX_RS02760, TTX_RS04280, TTX_RS04930, TTX_RS04960, TTX_RS05360, TTX_RS03030, MetaCyc_GJSY_618_MONOMER, glyA, MetaCyc_GJSY_1886_MONOMER, TTX_RS06300, MetaCyc_GJSY_1294_MONOMER, TTX_RS03255, TTX_RS05770, TTX_RS05775, TTX_RS05780, fdhF, MetaCyc_GJSY_1244_MONOMER, MetaCyc_GJSY_1180_MONOMER, MetaCyc_GJSY_1182_MONOMER, MetaCyc_GJSY_1183_MONOMER, MetaCyc_GJSY_1184_MONOMER, MetaCyc_GJSY_1013_MONOMER, MetaCyc_GJSY_1950_MONOMER, MetaCyc_GJSY_339_MONOMER, MetaCyc_GJSY_1433_MONOMER, MetaCyc_GJSY_1744_MONOMER, MetaCyc_GJSY_1745_MONOMER, MetaCyc_GJSY_776_MONOMER